Cardiolipin Biosynthesis CL(a-13:0/i-13:0/15:0/i-20:0) (PW448002)

Organism: Mus musculus
Category: Metabolic
Propagated by homology from PW385956

Reactions among these elements:
1. Dihydroxyacetone phosphate + NADH => Glycerol 3-phosphate + NAD; catalysed by Glycerol-3-phosphate dehydrogenase [NAD(+)], cytoplasmic (Gpd1)
2. Anteisotridecanoyl-CoA + Glycerol 3-phosphate => Coenzyme A + LysoPA(a-13:0/0:0); catalysed by Glycerol-3-phosphate acyltransferase
3. LysoPA(a-13:0/0:0) + Isotridecanoyl-CoA => PA(a-13:0/i-13:0) + Coenzyme A; catalysed by 1-Acyl-sn-glycerol-3-phosphate acyltransferase epsilon
4. Cytidine triphosphate + PA(a-13:0/i-13:0) => Pyrophosphate + CDP-DG(a-13:0/i-13:0); catalysed by Phosphatidate cytidylyltransferase 2
5. CDP-DG(a-13:0/i-13:0) + Glycerol 3-phosphate => PGP(a-13:0/i-13:0) + Cytidine monophosphate; catalysed by CDP-diacylglycerol--glycerol-3-phosphate 3-phosphatidyltransferase, mitochondrial

Proteins:
Glycerol-3-phosphate dehydrogenase [NAD(+)], cytoplasmic (Gpd1, P13707); Glycerol-3-phosphate dehydrogenase [NAD(+)], cytoplasmic (Gpd1, Q5DTS5); 1-Acyl-sn-glycerol-3-phosphate acyltransferase epsilon (Agpat5, Q9D1E8); 1-acyl-sn-glycerol-3-phosphate acyltransferase epsilon (Agpat5, Q8CGN6); Phosphatidate cytidylyltransferase 2 (Cds2, Q99L43); Phosphatidate cytidylyltransferase 2 (Cds2, Q6NSU1); CDP-diacylglycerol--glycerol-3-phosphate 3-phosphatidyltransferase, mitochondrial (Pgs1, Q8BHF7); CDP-diacylglycerol--glycerol-3-phosphate 3-phosphatidyltransferase, mitochondrial (Pgs1, Q8R4R7); Phosphatidylglycerophosphatase and protein-tyrosine phosphatase 1 (Ptpmt1, Q66GT5); Phosphatidylglycerophosphatase and protein-tyrosine phosphatase 1 (Ptpmt1, Q9D622); Glycerol-3-phosphate acyltransferase; Cardiolipin synthase

Genes in the diagram:
Gpam, Crls1

Metabolites:
Anteisotridecanoyl-CoA; CDP-DG(a-13:0/i-13:0); Coenzyme A; Cytidine monophosphate; Cytidine triphosphate; Dihydroxyacetone phosphate; Glycerol 3-phosphate; Hydrogen Ion; Isotridecanoyl-CoA; LysoPA(a-13:0/0:0); NAD; NADH; PA(a-13:0/i-13:0); PG(16:0/16:0); PGP(a-13:0/i-13:0); Phosphate; Pyrophosphate; Water

Description:
Cardiolipin (CL) is an important component of the inner mitochondrial membrane where it constitutes about 20% of the total lipid composition. It is essential for the optimal function of numerous enzymes that are involved in mitochondrial energy metabolism (Wikipedia). Cardiolipin biosynthesis occurs mainly in the mitochondria, but there also exists an alternative synthesis route for CDP-diacylglycerol that takes place in the endoplasmic reticulum. This second route may supplement this pathway. All membrane-localized enzymes are coloured dark green in the image. First, dihydroxyacetone phosphate (or glycerone phosphate) from glycolysis is used by the cytosolic enzyme glycerol-3-phosphate dehydrogenase [NAD(+)] to synthesize sn-glycerol 3-phosphate. Second, the mitochondrial outer membrane enzyme glycerol-3-phosphate acyltransferase esterifies an acyl-group to the sn-1 position of sn-glycerol 3-phosphate to form 1-acyl-sn-glycerol 3-phosphate (lysophosphatidic acid or LPA). Third, the enzyme 1-acyl-sn-glycerol-3-phosphate acyltransferase converts LPA into phosphatidic acid (PA or 1,2-diacyl-sn-glycerol 3-phosphate) by esterifying an acyl-group to the sn-2 position of the glycerol backbone. PA is then transferred to the inner mitochondrial membrane to continue cardiolipin synthesis. Fourth, magnesium-dependent phosphatidate cytidylyltransferase catalyzes the conversion of PA into CDP-diacylglycerol. Fifth, CDP-diacylglycerol--glycerol-3-phosphate 3-phosphatidyltransferase synthesizes phosphatidylglycerophosphate (PGP). Sixth, phosphatidylglycerophosphatase and protein-tyrosine phosphatase dephosphorylates PGP to form phosphatidylglycerol (PG). Last, cardiolipin synthase catalyzes the synthesis of cardiolipin by transferring a phosphatidyl group from a second CDP-diacylglycerol to PG. It requires a divalent metal cation cofactor.